One subsystem of AGORA2 Lactobacillus paracasei subsp paracasei Lpp74, a genome-scale metabolic model of Lactobacillus paracasei subsp paracasei Lpp74, version 2.01: 32 reactions and 25 genes.
Reactions are grouped by the subsystem they have in other AGORA2 strains.

reaction | equation | compartment | EC | gene rule | PMID
5-Amino-4-imidazole carboxylate synthase | 5-Aminoimidazole + Carbon dioxide <=> 4-Amino-5-imidazolecarboxylic acid + proton | cytoplasm | - | WP_003581415.1 | -
alcophosphamide:NAD+ oxidoreductase | Aldophosphamide + proton + Nicotinamide adenine dinucleotide - reduced <=> Alcophosphamide + Nicotinamide adenine dinucleotide | cytoplasm | - | LPP74_RS09440 or LPP74_RS07890 or WP_003569211.1 or LPP74_RS13240 | -
N(alpha)-Benzyloxycarbonyl-L-leucine urethanehydrolase | N(alpha)-Benzyloxycarbonyl-L-leucine + Water + proton <=> Hydroxymethylbenzene|Phenylcarbinol|Phenylmethanol|Benzenemethanol|alpha-Hydroxytoluene|Benzyl alcohol + Carbon dioxide + L-leucine | cytoplasm | - | LPP74_RS01200 or WP_003579328.1 | -
2-carboxybenzaldehyde dehydrogenase | Water + Nicotinamide adenine dinucleotide + o-Formylbenzoic acid <=> 2 proton + Nicotinamide adenine dinucleotide - reduced + Phthalate | cytoplasm | - | WP_003577304.1 or LPP74_RS01815 | -
3-Carboxy-2-hydroxymuconate semialdehyde decarboxylase | 2-Hydroxymuconate semialdehyde + Carbon dioxide <=> 3-Carboxy-2-hydroxymuconate semialdehyde + proton | cytoplasm | - | WP_003581415.1 | -
Bis(4-chlorophenyl)methane carboxylase | Bis(4-chlorophenyl)methane + Carbon dioxide <=> Bis(4-chlorophenyl)acetate + proton | cytoplasm | - | WP_003581415.1 | -
cis-3-Chloro-2-propene-1-ol:NAD+ oxidoreductase | cis-3-Chloro-2-propene-1-ol + Nicotinamide adenine dinucleotide <=> cis-3-Chloroallyl aldehyde + proton + Nicotinamide adenine dinucleotide - reduced | cytoplasm | - | LPP74_RS13240 or WP_003569211.1 or LPP74_RS07890 or LPP74_RS09440 | -
Cyromazine hydrolase | Cyclopropylmelamine + Water + proton <=> N-Cyclopropylammeline + Ammonium | cytoplasm | - | LPP74_RS04720 | -
N-Cyclopropylammeline Hydrolase | N-Cyclopropylammeline + Water + proton <=> N-Cyclopropylammelide + Ammonium | cytoplasm | - | LPP74_RS04720 | -
N-Cyclopropylammelide Hydrolase | N-Cyclopropylammelide + Water + proton <=> Cyanuric acid + Cyclopropylamine | cytoplasm | - | LPP74_RS04720 | -
Dichloromethane chloride-lyase (chloride-hydrolysing) | Dichloromethane + Water <=> 2 Hydrochloric Acid + formaldehyde | cytoplasm | - | LPP74_RS11160 or WP_003606888.1 | -
formaldehyde:NAD+ oxidoreductase (mycothiol-formylating) | formaldehyde + Mycothiol + Nicotinamide adenine dinucleotide <=> proton + Nicotinamide adenine dinucleotide - reduced + S-Formylmycothiol | cytoplasm | - | WP_003577304.1 or LPP74_RS01815 | -
5-deoxy-5-fluorocytidine aminohydrolase | 5-Deoxy-5-fluorocytidine + Water + proton <=> 5-Deoxy-5-fluorouridine + Ammonium | cytoplasm | - | LPP74_RS03850 | -
N-Formimino-L-aspartate hydroxylase | N-Formimino-L-aspartate <=> Water + Imidazolone acetate | cytoplasm | - | LPP74_RS09150 | -
5-fluorouridine monophosphate:diphosphate phospho-alpha-D-ribosyl-transferase | 5-Fluorouracil + proton + 5-Phospho-alpha-D-ribose 1-diphosphate <=> 5-Fluorouridine monophosphate + Diphosphate | cytoplasm | - | LPP74_RS02055 or WP_003579697.1 | -
ATP:guanidinoethyyl-methyl-phosphate phosphotransferase | ATP + Guanidinoethyl methyl phosphate <=> ADP + proton + N-Phosphoguanidinoethyl methyl phosphate | cytoplasm | - | LPP74_RS11080 | -
2-hydroxybiphenyl-2-sulfinate sulfohydrolase | Water + 2-(2-Hydroxyphenyl)benzenesulfinate <=> 2-Hydroxybiphenyl + proton + Sulfite | cytoplasm | - | LPP74_RS12000 | -
2-Hydroxy-cyclohexan-1-one amidohydrolase | epsilon-Caprolactam + Water <=> 6-Aminohexanoate | cytoplasm | - | LPP74_RS09150 | -
2-Hydroxyisophthalate Decarboxylase | proton + 2-Hydroxy-1,3-benzenedicarboxylic acid <=> Carbon dioxide + Salicylic acid, o-Hydroxybenzoic acid | cytoplasm | - | WP_003581415.1 | -
Trichloroethanol:NAD+ Oxidoreductase | Chloral Hydrate + proton + Nicotinamide adenine dinucleotide - reduced => Trichloroethanol + Water + Nicotinamide adenine dinucleotide | cytoplasm | 1.1.1.1 | LPP74_RS09440 or LPP74_RS07890 or LPP74_RS13240 or WP_003569211.1 | -
4-Hydroxymethylsalicylaldehyde: NAD+ Oxidoreductase | 2-Hydroxy-4-hydroxymethyl-benzaldehyde + Water + Nicotinamide adenine dinucleotide <=> 4-Hydroxymethylsalicylate + 2 proton + Nicotinamide adenine dinucleotide - reduced | cytoplasm | - | LPP74_RS01815 or WP_003577304.1 | -
1-Hydroxy-2-naphthaldehyde: NAD+ Oxidoreductase | 1-Hydroxy-2-naphthaldehyde + Water + Nicotinamide adenine dinucleotide <=> 1-Hydroxy-2-naphthoate + 2 proton + Nicotinamide adenine dinucleotide - reduced | cytoplasm | - | WP_003577304.1 or LPP74_RS01815 | -
4-hydroxy-5-phenyltetrahydro-1,3-oxazin-2-one:NAD+ oxidoreductase | 4-Hydroxy-5-phenyltetrahydro-1,3-oxazin-2-one + Nicotinamide adenine dinucleotide <=> 5-Phenyl-1,3-oxazinane-2,4-dione + proton + Nicotinamide adenine dinucleotide - reduced | cytoplasm | - | LPP74_RS07890 or LPP74_RS09440 or LPP74_RS13240 or WP_003569211.1 | -
ATP:5-methyldeoxycytidine-5-phosphate phosphotransferase | ATP + Deoxy-5-methylcytidylate <=> 5-Methyldeoxycytidine diphosphate + ADP | cytoplasm | - | WP_003565806.1 | -
3-Methylsalicylaldehyde: NAD+ Oxidoreductase | Water + 2-Hydroxy-3-methylbenzaldehyde + Nicotinamide adenine dinucleotide <=> 3-Methylsalicylate + 2 proton + Nicotinamide adenine dinucleotide - reduced | cytoplasm | - | WP_003577304.1 or LPP74_RS01815 | -
1-Naphthaldehyde: NAD+ Oxidoreductase | 1-Naphthaldehyde + Water + Nicotinamide adenine dinucleotide <=> alpha-Naphthoic acid + 2 proton + Nicotinamide adenine dinucleotide - reduced | cytoplasm | - | LPP74_RS01815 or WP_003577304.1 | -
2-Naphthaldehyde: NAD+ Oxidoreductase | 2-Naphthaldehyde + Water + Nicotinamide adenine dinucleotide <=> beta-Naphthoic acid + 2 proton + Nicotinamide adenine dinucleotide - reduced | cytoplasm | - | WP_003577304.1 or LPP74_RS01815 | -
2-phenyl-1,3-propanediol monocarbamate:NAD+ oxidoreductase | 2-Phenyl-1,3-propanediol monocarbamate + Nicotinamide adenine dinucleotide <=> 3-Carbamoyl-2-phenylpropionaldehyde + proton + Nicotinamide adenine dinucleotide - reduced | cytoplasm | - | LPP74_RS13240 or WP_003569211.1 or LPP74_RS09440 or LPP74_RS07890 | -
ATP:streptomycin 6-phosphotransferase | ATP + Streptomycin <=> ADP + Streptomycin 6-phosphate | cytoplasm | - | LPP74_RS01370 | -
trans-3-Chloro-2-propene-1-ol:NAD+ oxidoreductase | Nicotinamide adenine dinucleotide + trans-3-Chloro-2-propene-1-ol <=> proton + Nicotinamide adenine dinucleotide - reduced + trans-3-Chloroallyl aldehyde | cytoplasm | - | LPP74_RS07890 or LPP74_RS09440 or LPP74_RS13240 or WP_003569211.1 | -
6-thioinosine 5-monophosphate:NAD+ oxidoreductase | 6-Thioinosine 5-monophosphate + Water + Nicotinamide adenine dinucleotide <=> 6-Thioxanthine 5-monophosphate + proton + Nicotinamide adenine dinucleotide - reduced | cytoplasm | - | WP_003562953.1 | -
ATP:viomycin O-phosphotransferase | ATP + Viomycin <=> ADP + proton + O-Phosphoviomycin | cytoplasm | - | WP_003564476.1 or WP_003605552.1 or WP_003565665.1 or LPP74_RS02700 | -

Subsystem: Xenobiotics metabolism